One subsystem of blankName (saracardoso/Metabolic_Models), a genome-scale metabolic model of Homo sapiens: 84 reactions and 69 genes.

1. MAR07274, EC 2.4.1.258
   dolichyl-phosphate-D-mannose + G00006 → dolichyl-phosphate + G10595 + H+  (endoplasmic reticulum)
   Genes: ALG3

2. MAR07261, EC 2.4.1.256
   dolichyl-phosphate + H2O → dolichol + Pi  (endoplasmic reticulum)
   Genes: ALG10

3. Dolichol Diffusion, Human (Uterus), EC 3.6.1.43
   dolichol [endoplasmic reticulum] → dolichol [cytosol] Closed in the default model.

4. MAR07263, EC 2.7.1.108
   CTP + dolichol → CDP + dolichyl-phosphate + H+  (cytosol)
   Genes: DOLK

5. MAR07264, EC 2.7.8.15
   dolichyl-phosphate + UDP-N-acetylglucosamine → N-acetyl-D-glucosaminyldiphosphodolichol + UMP  (cytosol)
   Genes: DPAGT1

6. MAR07265, EC 2.4.1.141
   N-acetyl-D-glucosaminyldiphosphodolichol + UDP-N-acetylglucosamine → H+ + N,N-chitobiosyldiphosphodolichol + UDP  (cytosol)
   Genes: ALG13 or ALG14

7. MAR07266, EC 2.4.1.142
   GDP-mannose + N,N-chitobiosyldiphosphodolichol → beta-D-mannosyldiacetylchitobiosyldiphosphodolichol + GDP + H+  (cytosol)
   Genes: ALG1

8. MAR07267, EC 2.4.1.132
   beta-D-mannosyldiacetylchitobiosyldiphosphodolichol + GDP-mannose → alpha-D-mannosyl-beta-D-mannosyl-diacetylchitobiosyldiphosphodolichol + GDP + H+  (cytosol)
   Genes: ALG2

9. MAR07268, EC 2.4.1.257
   alpha-D-mannosyl-beta-D-mannosyl-diacetylchitobiosyldiphosphodolichol + GDP-mannose → G00005 + GDP + H+  (cytosol)
   Genes: ALG2

10. MAR07269, EC 2.4.1.131
   G00005 + GDP-mannose → G10526 + GDP + H+  (cytosol)
   Genes: ALG11

11. MAR07270, EC 2.4.1.131
   G10526 + GDP-mannose → G00006 + GDP + H+  (cytosol)
   Genes: ALG11

12. MAR07271, EC 2.4.1.83
   dolichyl-phosphate + GDP-mannose → dolichyl-phosphate-D-mannose + GDP  (cytosol)
   Genes: (DPM1 and DPM2 and DPM3) or ALG12

13. UDPglucose:Dolichyl-Phosphate Beta-D-Glucosyltransferase (Liver), EC 2.4.1.117
   dolichyl-phosphate + UDP-glucose → UDP + dolichyl-D-glucosyl-phosphate  (cytosol)
   Genes: ALG5
   Evidence: PMID 8280060

14. Dolichyl Beta-D-Glucosyl Phosphate Flippase (Liver)
   dolichyl-D-glucosyl-phosphate [cytosol] → dolichyl-D-glucosyl-phosphate [endoplasmic reticulum]
   Evidence: PMID 12137737

15. MAR07279, EC 2.4.1.267
   dolichyl-D-glucosyl-phosphate + G00007 → dolichyl-phosphate + G10598 + H+  (endoplasmic reticulum)
   Genes: ALG6

16. MAR07278, EC 2.4.1.117
   dolichyl-phosphate + UDP-glucose → dolichyl-D-glucosyl-phosphate + UDP  (endoplasmic reticulum)
   Genes: ALG5

17. MAR07280, EC 2.4.1.265
   dolichyl-D-glucosyl-phosphate + G10598 → dolichyl-phosphate + G10599 + H+  (endoplasmic reticulum)
   Genes: ALG8

18. MAR07281, EC 2.4.1.256
   dolichyl-D-glucosyl-phosphate + G10599 → (Glc)3 (GlcNAc)2 (Man)9 (PP-Dol)1 + dolichyl-phosphate + H+  (endoplasmic reticulum)
   Genes: ALG10 or ALG10B or ALG8

19. MAR07285, EC 2.4.99.18
   (Glc)3 (GlcNAc)2 (Man)9 (PP-Dol)1 + [protein]-L-asparagine → (alpha-D-Glucosyl)3-(alpha-D-mannosyl)8-beta-D-mannosyl-diacetylchitobiosyl-L-asparagine (protein) + dolichyl-diphosphate + H+  (endoplasmic reticulum)
   Genes: (RPN2 and DAD1 and STT3A and RPN1 and DDOST) or (TUSC3 and RPN2 and DAD1 and STT3B and RPN1 and DDOST)

20. MAR07286, EC 3.2.1.106
   (alpha-D-Glucosyl)3-(alpha-D-mannosyl)8-beta-D-mannosyl-diacetylchitobiosyl-L-asparagine (protein) + H2O → (alpha-D-Glucosyl)2-(alpha-D-mannosyl)8-beta-D-mannosyl-diacetylchitobiosyl-L-asparagine (protein) + glucose  (endoplasmic reticulum)
   Genes: MOGS

21. MAR07287, EC 3.2.1.84
   (alpha-D-Glucosyl)2-(alpha-D-mannosyl)8-beta-D-mannosyl-diacetylchitobiosyl-L-asparagine (protein) + H2O → (alpha-D-Glucosyl)-(alpha-D-mannosyl)8-beta-D-mannosyl-diacetylchitobiosyl-L-asparagine (protein) + glucose  (endoplasmic reticulum)
   Genes: GANAB

22. MAR07288
   (alpha-D-Glucosyl)-(alpha-D-mannosyl)8-beta-D-mannosyl-diacetylchitobiosyl-L-asparagine (protein) + H2O → glucosyl-(alpha-D-mannosyl)7-beta-D-mannosyl-diacetylchitobiosyl-L-asparagine, isoform C (protein) + mannose  (endoplasmic reticulum)

23. MAR07291, EC 3.2.1.113
   glucosyl-(alpha-D-mannosyl)7-beta-D-mannosyl-diacetylchitobiosyl-L-asparagine, isoform C (protein) + H2O → glucosyl-(alpha-D-mannosyl)6-beta-D-mannosyl-diacetylchitobiosyl-L-asparagine (protein) + mannose  (endoplasmic reticulum)
   Genes: MAN1A1 or MAN1C1 or MAN1B1 or MAN1A2

24. MAR07289, EC 3.2.1.113
   (alpha-D-Glucosyl)-(alpha-D-mannosyl)8-beta-D-mannosyl-diacetylchitobiosyl-L-asparagine (protein) + H2O → glucosyl-(alpha-D-mannosyl)7-beta-D-mannosyl-diacetylchitobiosyl-L-asparagine, isoform B (protein) + mannose  (endoplasmic reticulum)
   Genes: MAN1A1 or MAN1C1 or MAN1B1 or MAN1A2

25. MAR07292
   glucosyl-(alpha-D-mannosyl)7-beta-D-mannosyl-diacetylchitobiosyl-L-asparagine, isoform B (protein) + H2O → glucosyl-(alpha-D-mannosyl)6-beta-D-mannosyl-diacetylchitobiosyl-L-asparagine (protein) + mannose  (endoplasmic reticulum) Closed in the default model.

26. MAR07290
   (alpha-D-Glucosyl)-(alpha-D-mannosyl)8-beta-D-mannosyl-diacetylchitobiosyl-L-asparagine (protein) + H2O → (alpha-D-mannosyl)8-beta-D-mannosyl-diacetylchitobiosyl-L-asparagine (protein) + glucose  (endoplasmic reticulum)

27. MAR07293, EC 3.2.1.113
   (alpha-D-mannosyl)8-beta-D-mannosyl-diacetylchitobiosyl-L-asparagine (protein) + H2O → (alpha-D-mannosyl)7-beta-D-mannosyl-diacetylchitobiosyl-L-asparagine, isoform B (protein) + mannose  (endoplasmic reticulum)
   Genes: MAN1A1 or MAN1C1 or MAN1B1 or MAN1A2

28. MAR08691
   dolichyl-diphosphate + H2O → dolichyl-phosphate + H+ + Pi  (endoplasmic reticulum)
   Genes: DOLPP1

29. MAR08692
   dolichyl-D-glucosyl-phosphate + H2O → dolichyl-phosphate + glucose + H+  (endoplasmic reticulum) Closed in the default model.

30. MAR07275, EC 2.4.1.259
   dolichyl-phosphate-D-mannose + G10595 → dolichyl-phosphate + G10596 + H+  (endoplasmic reticulum)
   Genes: (DPM1 and DPM2 and DPM3) or ALG9

31. MAR07276, EC 2.4.1.260
   dolichyl-phosphate-D-mannose + G10596 → dolichyl-phosphate + G10597 + H+  (endoplasmic reticulum)
   Genes: ALG12 or ALG3

32. MAR07277, EC 2.4.1.261
   dolichyl-phosphate-D-mannose + G10597 → dolichyl-phosphate + G00007 + H+  (endoplasmic reticulum)
   Genes: ALG9

33. MAR07301
   (alpha-D-Glucosyl)3-(alpha-D-mannosyl)8-beta-D-mannosyl-diacetylchitobiosyl-L-asparagine (protein) + 4 H2O → (alpha-D-mannosyl)7-beta-D-mannosyl-diacetylchitobiosyl-L-asparagine, isoform A (protein) + 3 glucose + mannose  (Golgi apparatus) Closed in the default model.

34. MAR07310, EC 3.2.1.113
   (alpha-D-mannosyl)7-beta-D-mannosyl-diacetylchitobiosyl-L-asparagine, isoform A (protein) + H2O → (alpha-D-mannosyl)6-beta-D-mannosyl-diacetylchitobiosyl-L-asparagine (protein) (A) + mannose  (Golgi apparatus)
   Genes: MAN1A1 or MAN1C1 or MAN1B1 or MAN1A2

35. MAR07315, EC 3.2.1.113
   (alpha-D-mannosyl)6-beta-D-mannosyl-diacetylchitobiosyl-L-asparagine (protein) (A) + H2O → (alpha-D-mannosyl)5-beta-D-mannosyl-diacetylchitobiosyl-L-asparagine (protein) (C) + mannose  (Golgi apparatus)
   Genes: MAN1A1 or MAN1C1 or MAN1B1 or MAN1A2

36. MAR07320, EC 3.2.1.113
   (alpha-D-mannosyl)5-beta-D-mannosyl-diacetylchitobiosyl-L-asparagine (protein) (C) + H2O → (alpha-D-mannosyl)4-beta-D-mannosyl-diacetylchitobiosyl-L-asparagine (protein) + mannose  (Golgi apparatus)
   Genes: MAN1A1 or MAN1C1 or MAN1B1 or MAN1A2

37. MAR07323, EC 2.4.1.101
   (alpha-D-mannosyl)4-beta-D-mannosyl-diacetylchitobiosyl-L-asparagine (protein) + UDP-N-acetylglucosamine → H+ + nm4masn + UDP  (Golgi apparatus)
   Genes: MGAT1

38. MAR07324, EC 3.2.1.114
   2 H2O + nm4masn → 2 mannose + nm2masn  (Golgi apparatus)
   Genes: MAN2A1 or MAN2A2

39. MAR07325, EC 2.4.1.143
   nm2masn + UDP-N-acetylglucosamine → H+ + n2m2masn + UDP  (Golgi apparatus)
   Genes: MGAT2

40. MAR07326, EC 2.4.1.144
   n2m2masn + UDP-N-acetylglucosamine → H+ + n2m2nmasn + UDP  (Golgi apparatus)
   Genes: MGAT3

41. MAR07327, EC 2.4.1.145
   n2m2masn + UDP-N-acetylglucosamine → G00020 + H+ + UDP  (Golgi apparatus)
   Genes: MGAT4A or MGAT4B or MGAT4C Closed in the default model.

42. MAR07328, EC 2.4.1.155
   G00020 + UDP-N-acetylglucosamine → G00021 + H+ + UDP  (Golgi apparatus)
   Genes: MGAT5 Closed in the default model.

43. MAR07329, EC 2.4.1.201
   G00021 + UDP-N-acetylglucosamine → G00022 + H+ + UDP  (Golgi apparatus)
   Genes: MGAT4C
   Evidence: PMID 10570912 Closed in the default model.

44. MAR07332, EC 2.4.1.68
   GDP-L-fucose + n2m2masn → fn2m2masn + GDP + H+  (Golgi apparatus)
   Genes: FUT8

45. MAR07333, EC 2.4.1.38
   fn2m2masn + 2 UDP-galactose → 2 H+ + l2fn2m2masn + 2 UDP  (Golgi apparatus)
   Genes: B4GALT1 or B4GALT2 or B4GALT5 or B4GALT3

46. MAR07334, EC 2.4.99.1
   2 CMP-N-acetylneuraminate + l2fn2m2masn → 2 CMP + 2 H+ + PA6  (Golgi apparatus)
   Genes: ST6GAL1 or ST6GAL2

47. MAR08693, EC 2.4.1.145
   n2m2masn + UDP-N-acetylglucosamine → H+ + n3m2masn + UDP  (Golgi apparatus)
   Genes: MGAT4A or MGAT4B or MGAT4C Closed in the default model.

48. MAR08694, EC 2.4.1.155
   n3m2masn + UDP-N-acetylglucosamine → H+ + n4m2masn + UDP  (Golgi apparatus)
   Genes: MGAT5 Closed in the default model.

49. MAR08695
   n4m2masn + UDP-N-acetylglucosamine → H+ + n5m2masn + UDP  (Golgi apparatus) Closed in the default model.

50. MAR07313, EC 3.2.1.113
   (alpha-D-mannosyl)7-beta-D-mannosyl-diacetylchitobiosyl-L-asparagine, isoform A (protein) + H2O → (alpha-D-mannosyl)6-beta-D-mannosyl-diacetylchitobiosyl-L-asparagine (protein) (C) + mannose  (Golgi apparatus)
   Genes: MAN1A1 or MAN1C1 or MAN1B1 or MAN1A2

51. MAR07319, EC 3.2.1.113
   (alpha-D-mannosyl)6-beta-D-mannosyl-diacetylchitobiosyl-L-asparagine (protein) (C) + H2O → (alpha-D-mannosyl)5-beta-D-mannosyl-diacetylchitobiosyl-L-asparagine (protein) (C) + mannose  (Golgi apparatus)
   Genes: MAN1A1 or MAN1C1 or MAN1B1 or MAN1A2

52. MAR07302
   (alpha-D-Glucosyl)2-(alpha-D-mannosyl)8-beta-D-mannosyl-diacetylchitobiosyl-L-asparagine (protein) + 3 H2O → (alpha-D-mannosyl)7-beta-D-mannosyl-diacetylchitobiosyl-L-asparagine, isoform A (protein) + 2 glucose + mannose  (Golgi apparatus) Closed in the default model.

53. MAR07303
   (alpha-D-Glucosyl)-(alpha-D-mannosyl)8-beta-D-mannosyl-diacetylchitobiosyl-L-asparagine (protein) + 2 H2O → (alpha-D-mannosyl)7-beta-D-mannosyl-diacetylchitobiosyl-L-asparagine, isoform A (protein) + glucose + mannose  (Golgi apparatus) Closed in the default model.

54. MAR07304
   glucosyl-(alpha-D-mannosyl)7-beta-D-mannosyl-diacetylchitobiosyl-L-asparagine, isoform C (protein) + 2 H2O → (alpha-D-mannosyl)6-beta-D-mannosyl-diacetylchitobiosyl-L-asparagine (protein) (C) + glucose + mannose  (Golgi apparatus) Closed in the default model.

55. MAR07305
   glucosyl-(alpha-D-mannosyl)7-beta-D-mannosyl-diacetylchitobiosyl-L-asparagine, isoform B (protein) + 2 H2O → (alpha-D-mannosyl)6-beta-D-mannosyl-diacetylchitobiosyl-L-asparagine (protein) (B2) + glucose + mannose  (Golgi apparatus)

56. MAR07317, EC 3.2.1.113
   (alpha-D-mannosyl)6-beta-D-mannosyl-diacetylchitobiosyl-L-asparagine (protein) (B2) + H2O → (alpha-D-mannosyl)5-beta-D-mannosyl-diacetylchitobiosyl-L-asparagine (protein) (B1) + mannose  (Golgi apparatus)
   Genes: MAN1A1 or MAN1C1 or MAN1B1 or MAN1A2

57. MAR07321, EC 3.2.1.113
   (alpha-D-mannosyl)5-beta-D-mannosyl-diacetylchitobiosyl-L-asparagine (protein) (B1) + H2O → (alpha-D-mannosyl)4-beta-D-mannosyl-diacetylchitobiosyl-L-asparagine (protein) + mannose  (Golgi apparatus)
   Genes: MAN1A1 or MAN1C1 or MAN1B1 or MAN1A2

58. MAR07318, EC 3.2.1.113
   (alpha-D-mannosyl)6-beta-D-mannosyl-diacetylchitobiosyl-L-asparagine (protein) (B2) + H2O → (alpha-D-mannosyl)5-beta-D-mannosyl-diacetylchitobiosyl-L-asparagine (protein) (B2) + mannose  (Golgi apparatus)
   Genes: MAN1A1 or MAN1C1 or MAN1B1 or MAN1A2

59. MAR07322, EC 3.2.1.113
   (alpha-D-mannosyl)5-beta-D-mannosyl-diacetylchitobiosyl-L-asparagine (protein) (B2) + H2O → (alpha-D-mannosyl)4-beta-D-mannosyl-diacetylchitobiosyl-L-asparagine (protein) + mannose  (Golgi apparatus)
   Genes: MAN1A1 or MAN1C1 or MAN1B1 or MAN1A2

60. MAR07306
   glucosyl-(alpha-D-mannosyl)6-beta-D-mannosyl-diacetylchitobiosyl-L-asparagine (protein) + 2 H2O → (alpha-D-mannosyl)5-beta-D-mannosyl-diacetylchitobiosyl-L-asparagine (protein) (B1) + glucose + mannose  (Golgi apparatus)

61. MAR07308, EC 3.2.1.113
   (alpha-D-mannosyl)8-beta-D-mannosyl-diacetylchitobiosyl-L-asparagine (protein) + H2O → (alpha-D-mannosyl)7-beta-D-mannosyl-diacetylchitobiosyl-L-asparagine, isoform A (protein) + mannose  (Golgi apparatus)
   Genes: MAN1A1 or MAN1C1 or MAN1B1 or MAN1A2

62. MAR07309, EC 3.2.1.113
   (alpha-D-mannosyl)8-beta-D-mannosyl-diacetylchitobiosyl-L-asparagine (protein) + H2O → (alpha-D-mannosyl)7-beta-D-mannosyl-diacetylchitobiosyl-L-asparagine, isoform C (protein) + mannose  (Golgi apparatus)
   Genes: MAN1A1 or MAN1C1 or MAN1B1 or MAN1A2

63. MAR07314, EC 3.2.1.113
   (alpha-D-mannosyl)7-beta-D-mannosyl-diacetylchitobiosyl-L-asparagine, isoform C (protein) + H2O → (alpha-D-mannosyl)6-beta-D-mannosyl-diacetylchitobiosyl-L-asparagine (protein) (C) + mannose  (Golgi apparatus)
   Genes: MAN1A1 or MAN1C1 or MAN1B1 or MAN1A2

64. MAR07311, EC 3.2.1.113
   (alpha-D-mannosyl)7-beta-D-mannosyl-diacetylchitobiosyl-L-asparagine, isoform B (protein) + H2O → (alpha-D-mannosyl)6-beta-D-mannosyl-diacetylchitobiosyl-L-asparagine (protein) (B1) + mannose  (Golgi apparatus)
   Genes: MAN1A1 or MAN1C1 or MAN1B1 or MAN1A2

65. MAR07316, EC 3.2.1.113
   (alpha-D-mannosyl)6-beta-D-mannosyl-diacetylchitobiosyl-L-asparagine (protein) (B1) + H2O → (alpha-D-mannosyl)5-beta-D-mannosyl-diacetylchitobiosyl-L-asparagine (protein) (B1) + mannose  (Golgi apparatus)
   Genes: MAN1A1 or MAN1C1 or MAN1B1 or MAN1A2

66. MAR07312, EC 3.2.1.113
   (alpha-D-mannosyl)7-beta-D-mannosyl-diacetylchitobiosyl-L-asparagine, isoform B (protein) + H2O → (alpha-D-mannosyl)6-beta-D-mannosyl-diacetylchitobiosyl-L-asparagine (protein) (B2) + mannose  (Golgi apparatus)
   Genes: MAN1A1 or MAN1C1 or MAN1B1 or MAN1A2

67. MAR07580, EC 3.2.1.51
   H2O + PA6 → 6-deoxy-L-galactose + de-Fuc form of PA6  (extracellular)
   Genes: FUCA2 or FUCA1

68. MAR07582, EC 3.2.1.51
   H2O + PA6 → 6-deoxy-L-galactose + de-Fuc form of PA6  (lysosome)
   Genes: FUCA2 or FUCA1

69. MAR07574, EC 3.5.1.26
   de-Fuc form of PA6 + H2O → [protein]-L-asparagine + de-Fuc form of PA6 (wo peptide linkage)  (lysosome)
   Genes: AGA

70. MAR07575, EC 3.2.1.96
   de-Fuc form of PA6 (wo peptide linkage) + H2O → de-Fuc, GlcNAc removed PA6 (wo peptide linkage) + N-acetylglucosamine  (lysosome)
   Genes: ENGASE

71. MAR07576, EC 3.4.16.5, 3.2.1.18, 3.2.1.23
   de-Fuc, GlcNAc removed PA6 (wo peptide linkage) + 2 H2O → l2n2m2mn + 2 N-acetylneuraminate  (lysosome)
   Genes: CTSA or NEU2 or NEU3 or GLB1 or NEU4 or NEU1

72. MAR07577, EC 3.1.6.4, 3.2.1.18, 3.2.1.23, 3.4.16.5
   2 H2O + l2n2m2mn → 2 galactose + n2m2mn  (lysosome)
   Genes: CTSA and GALNS and GLB1 and NEU1

73. MAR07578, EC 3.2.1.52
   2 H2O + n2m2mn → (alpha-D-mannosyl)2-beta-D-mannosyl-N-acetylglucosamine + 2 N-acetylglucosamine  (lysosome)
   Genes: HEXB or HEXD or HEXA

74. MAR07428, EC 3.2.1.24
   (alpha-D-mannosyl)2-beta-D-mannosyl-N-acetylglucosamine + 2 H2O → beta-1,4-mannose-N-acetylglucosamine + 2 mannose  (lysosome)
   Genes: MAN2B2 or MAN2B1 or MAN2C1

75. MAR07429, EC 3.2.1.25
   beta-1,4-mannose-N-acetylglucosamine + H2O → mannose + N-acetylglucosamine  (lysosome)
   Genes: MANBA

76. MAR07585, EC 3.5.1.26
   H2O + n2m2nmasn → [protein]-L-asparagine + n2m2nm  (lysosome)
   Genes: AGA

77. MAR07586
   H2O + n2m2nm → n2m2nmn + N-acetylglucosamine  (lysosome)
   Genes: ENGASE

78. MAR07587, EC 3.2.1.52
   3 H2O + n2m2nmn → (alpha-D-mannosyl)2-beta-D-mannosyl-N-acetylglucosamine + 3 N-acetylglucosamine  (lysosome)
   Genes: HEXB or HEXD or HEXA

79. MAR01532, EC 2.5.1.10
   PPi + trans,trans,cis-geranyl-geranyl-pp ⇌ dimethylallyl-PP + farnesyl-PP  (cytosol)
   Genes: GGPS1 or FDPS
   Evidence: PMID 9741684, 9054372

80. Farnesyltranstransferase (Trans, Trans, Cis-Geranylgeranyl Diphosphate-Generating), EC 6.3.2.17
   farnesyl-PP + isopentenyl-pPP → PPi + trans,trans,cis-geranyl-geranyl-pp  (cytosol) Closed in the default model.

81. MAR07254, EC 2.5.1.87
   16 isopentenyl-pPP + trans,trans,cis-geranyl-geranyl-pp → dehydrodolichol-diphosphate + 16 PPi  (cytosol)
   Genes: DHDDS

82. MAR07258
   dehydrodolichol-diphosphate + H2O → dehydrodolichol-phosphate + H+ + Pi  (cytosol)

83. MAR07259
   dehydrodolichol-phosphate + H2O → dehydrodolichol + Pi  (cytosol)

84. MAR07260
   dehydrodolichol + H+ + NADPH → dolichol + NADP+  (cytosol)

Genes: GGPS1, FDPS, DHDDS, ALG10, DOLK, DPAGT1, ALG13, ALG14, ALG1, ALG2, ALG11, DPM1, DPM2, DPM3, ALG12, ALG3, ALG9, ALG5, ALG6, ALG8, ALG10B, RPN2, DAD1, STT3A, RPN1, DDOST, TUSC3, STT3B, MOGS, GANAB, MAN1A1, MAN1C1, MAN1B1, MAN1A2, MGAT1, MAN2A1, MAN2A2, MGAT2, MGAT3, MGAT4A, MGAT4B, MGAT4C, MGAT5, FUT8, B4GALT1, B4GALT2, B4GALT5, B4GALT3, ST6GAL1, ST6GAL2, MAN2B2, MAN2B1, MAN2C1, MANBA, AGA, ENGASE, CTSA, NEU2, NEU3, GLB1, NEU4, NEU1, GALNS, HEXB, HEXD, HEXA, FUCA2, FUCA1, DOLPP1

Subsystem: N-glycan metabolism